One subsystem of AGORA2 Staphylococcus epidermidis 41tr, a genome-scale metabolic model of Staphylococcus epidermidis 41tr, version 2.01: 5 reactions and 3 genes.

reaction | equation | compartment | EC | gene rule | PMID
DCMP Deaminase | dCMP + Water + proton <=> dUMP + Ammonium | cytosol | 3.5.4.12 | H700_RS12320 | -
Deoxycytidine Deaminase | Deoxycytidine + Water + proton => Deoxyuridine + Ammonium | cytosol | 3.5.4.5 | H700_RS00740 | -
Cytidine Deaminase | Cytidine + Water + proton => Ammonium + Uridine | cytosol | 3.5.4.5 | H700_RS00740 | -
Pyrimidine-Nucleoside Phosphorylase (Uracil) | hydrogenphosphate + Uridine <=> alpha-D-Ribose 1-phosphate + uracil | cytosol | 2.4.2.2, 2.4.2.3 | H700_RS03315 | -
pyrimidine nucleoside phosphorylase cytosine | cytosine + alpha-D-Ribose 1-phosphate <=> Cytidine + hydrogenphosphate | cytosol | 2.4.2.2 | H700_RS03315 | -

Subsystem: Pyrimidine catabolism